One subsystem of AGORA2 Clostridium sp BNL1100, a genome-scale metabolic model of Clostridium sp BNL1100, version 2.01: 21 reactions and 16 genes.

1. 4-amino-4-deoxychorismate synthase, EC 2.6.1.85
   chorismate + L-glutamine => 4-amino-4-deoxychorismate + L-glutamate  (cytosol)
   Genes: CLO1100_RS18690

2. dihydrofolate synthase, EC 6.3.2.12
   ATP + Dihydropteroate + L-glutamate => ADP + 7,8-Dihydrofolate + H+ + phosphate  (cytosol)
   Genes: CLO1100_RS05950 and CLO1100_RS05950

3. dihydrofolate reductase, EC 1.5.1.3
   7,8-Dihydrofolate + NADP+ <=> Folate + NADPH  (cytosol)
   Genes: CLO1100_RS04830 or CLO1100_RS15370

4. Dihydrofolate Reductase, EC 1.5.1.3
   7,8-Dihydrofolate + H+ + NADPH <=> NADP+ + 5,6,7,8-Tetrahydrofolate  (cytosol)
   Genes: CLO1100_RS15370 or CLO1100_RS04830

5. TetrahydrofolateL-glutamate gamma-ligase (ADP-forming), EC 6.3.2.17
   ATP + L-glutamate + 5,6,7,8-Tetrahydrofolate => ADP + H+ + phosphate + Tetrahydrofolyl-[Glu](2)  (cytosol)
   Genes: CLO1100_RS05950 and CLO1100_RS05950

6. Formate-Tetrahydrofolate Ligase, EC 6.3.2.17
   ATP + Formate + 5,6,7,8-Tetrahydrofolate => 10-Formyltetrahydrofolate + ADP + phosphate  (cytosol)
   Genes: CLO1100_RS00105

7. Folylpolyglutamate Synthetase (10Fthf), EC 6.3.2.17
   10-Formyltetrahydrofolate + ATP + 4 L-glutamate => 10-formyltetrahydrofolate-[Glu](5) + ADP + 3 H2O + H+ + phosphate  (cytosol)
   Genes: CLO1100_RS05950 and CLO1100_RS05950

8. Methenyltetrahydrofolate Cyclohydrolase, EC 3.5.4.9
   H2O + 5,10-Methenyltetrahydrofolate <=> 10-Formyltetrahydrofolate + H+  (cytosol)
   Genes: CLO1100_RS00105 or (CLO1100_RS08015 and CLO1100_RS08015)

9. alkaline phosphatase (Dihydroneopterin), EC 3.1.3.1
   7,8-dihydroneopterin 3-triphosphate(4-) + 3 H2O => Dihydroneopterin + 2 H+ + 3 phosphate  (cytosol)
   Genes: CLO1100_RS04935

10. dihydroneopterin aldolase, EC 4.1.2.25
   Dihydroneopterin => 2-Amino-4-hydroxy-6-hydroxymethyl-7,8-dihydropteridine + glycolaldehyde  (cytosol)
   Genes: CLO1100_RS04945

11. dihydropteroate synthase, EC 2.5.1.15
   2-Amino-4-hydroxy-6-hydroxymethyl-7,8-dihydropteridine + 4-Aminobenzoate => Dihydropteroate + H2O  (cytosol)
   Genes: CLO1100_RS04940

12. 2-amino-4-hydroxy-6-hydroxymethyldihydropteridine diphosphokinase, EC 2.7.6.3
   2-Amino-4-hydroxy-6-hydroxymethyl-7,8-dihydropteridine + ATP => 2-Amino-4-hydroxy-6-hydroxymethyl-7,8-dihydropteridine diphosphate + AMP + H+  (cytosol)
   Genes: CLO1100_RS04945 or CLO1100_RS04950

13. dihydropteroate synthase, EC 2.5.1.15
   2-Amino-4-hydroxy-6-hydroxymethyl-7,8-dihydropteridine diphosphate + 4-Aminobenzoate => Dihydropteroate + Diphosphate  (cytosol)
   Genes: CLO1100_RS04940

14. Meso-diaminopimelate D-dehydrogenase, EC 1.4.1.16
   meso-2,6-Diaminoheptanedioate + H2O + NADP+ <=> H+ + L-2-Amino-6-oxopimelate + NADPH + Ammonium  (cytosol)
   Genes: CLO1100_RS03255

15. 5-Formethyltetrahydrofolate Cyclo-Ligase, EC 6.3.3.2
   5-formyltetrahydrofolate(2-) + ATP => ADP + 5,10-Methenyltetrahydrofolate + phosphate  (cytosol)
   Genes: CLO1100_RS12395

16. Methylenetetrahydrofolate Dehydrogenase (NADP), EC 1.5.1.5
   5,10-Methylenetetrahydrofolate + NADP+ <=> 5,10-Methenyltetrahydrofolate + NADPH  (cytosol)
   Genes: CLO1100_RS08015 and CLO1100_RS08015

17. methylenetetrahydrofolate reductase NADPH2, EC 1.5.1.20
   5-Methyltetrahydrofolate + NADP+ <=> 2 H+ + 5,10-Methylenetetrahydrofolate + NADPH  (cytosol)
   Genes: CLO1100_RS03580 or CLO1100_RS02795

18. GTP 7, 8-8, 9-Dihydrolase, EC 3.5.4.16
   GTP + H2O => Formamidopyrimidine nucleoside triphosphate  (cytosol)
   Genes: CLO1100_RS04930 or CLO1100_RS16170

19. Formamidopyrimidine Nucleoside Triphosphate 7, 8-8, 9-Dihydrolase, EC 3.5.4.16
   Formamidopyrimidine nucleoside triphosphate + H2O => 2,5-Diaminopyrimidine nucleoside triphosphate + Formate + H+  (cytosol)
   Genes: CLO1100_RS04930 or CLO1100_RS16170

20. GTP 7, 8-8, 9-Dihydrolase, EC 3.5.4.16
   2,5-Diaminopyrimidine nucleoside triphosphate => 2,5-Diamino-6-(5-triphosphoryl-3,4-trihydroxy-2-oxopentyl)- amino-4-oxopyrimidine  (cytosol)
   Genes: CLO1100_RS04930 or CLO1100_RS16170

21. 2-Amino-4-Hydroxy-6- (Erythro-1, 2, 3-Trihydroxypropyl) Dihydropteridine Triphosphate 7, 8-8, 9-Dihydrolase, EC 3.5.4.16
   7,8-dihydroneopterin 3-triphosphate(4-) + H2O => 2,5-Diamino-6-(5-triphosphoryl-3,4-trihydroxy-2-oxopentyl)- amino-4-oxopyrimidine  (cytosol)
   Genes: CLO1100_RS04930 or CLO1100_RS16170

Genes: CLO1100_RS18690, CLO1100_RS04935, CLO1100_RS03255, CLO1100_RS04830, CLO1100_RS15370, CLO1100_RS05950, CLO1100_RS04945, CLO1100_RS04940, CLO1100_RS12395, CLO1100_RS00105, CLO1100_RS04950, CLO1100_RS03580, CLO1100_RS02795, CLO1100_RS08015, CLO1100_RS04930, CLO1100_RS16170

Subsystem: Folate metabolism